Cardiolipin Biosynthesis CL(22:6(4Z,7Z,10Z,13Z,16Z,19Z)/18:4(6Z,9Z,12Z,15Z)/22:6(4Z,7Z,10Z,13Z,16Z,19Z)/18:0) (SMP0709619)

Organism: Rattus norvegicus
Category: Metabolite Pathway / Metabolic

Summary:
Cardiolipin (CL) is an important component of the inner mitochondrial membrane where it constitutes about 20% of the total lipid composition. It is essential for the optimal function of numerous enzymes that are involved in mitochondrial energy metabolism (Wikipedia). Cardiolipin biosynthesis occurs mainly in the mitochondria, but there also exists an alternative synthesis route for CDP-diacylglycerol that takes place in the endoplasmic reticulum. This second route may supplement this pathway. All membrane-localized enzymes are coloured dark green in the image. First, dihydroxyacetone phosphate (or glycerone phosphate) from glycolysis is used by the cytosolic enzyme glycerol-3-phosphate dehydrogenase [NAD(+)] to synthesize sn-glycerol 3-phosphate. Second, the mitochondrial outer membrane enzyme glycerol-3-phosphate acyltransferase esterifies an acyl-group to the sn-1 position of sn-glycerol 3-phosphate to form 1-acyl-sn-glycerol 3-phosphate (lysophosphatidic acid or LPA). Third, the enzyme 1-acyl-sn-glycerol-3-phosphate acyltransferase converts LPA into phosphatidic acid (PA or 1,2-diacyl-sn-glycerol 3-phosphate) by esterifying an acyl-group to the sn-2 position of the glycerol backbone. PA is then transferred to the inner mitochondrial membrane to continue cardiolipin synthesis. Fourth, magnesium-dependent phosphatidate cytidylyltransferase catalyzes the conversion of PA into CDP-diacylglycerol. Fifth, CDP-diacylglycerol--glycerol-3-phosphate 3-phosphatidyltransferase synthesizes phosphatidylglycerophosphate (PGP). Sixth, phosphatidylglycerophosphatase and protein-tyrosine phosphatase dephosphorylates PGP to form phosphatidylglycerol (PG). Last, cardiolipin synthase catalyzes the synthesis of cardiolipin by transferring a phosphatidyl group from a second CDP-diacylglycerol to PG. It requires a divalent metal cation cofactor.

References:
PMID 15057822, PMID 22673903, PMID 15489334, PMID 15632090